Cardiolipin Biosynthesis CL(12:0/12:0/i-16:0/22:0) (SMP0189364)

Organism: Homo sapiens
Category: Metabolite Pathway / Metabolic

Summary:
Cardiolipin (CL) is an important component of the inner mitochondrial membrane where it constitutes about 20% of the total lipid composition. It is essential for the optimal function of numerous enzymes that are involved in mitochondrial energy metabolism (Wikipedia). Cardiolipin biosynthesis occurs mainly in the mitochondria, but there also exists an alternative synthesis route for CDP-diacylglycerol that takes place in the endoplasmic reticulum. This second route may supplement this pathway. All membrane-localized enzymes are coloured dark green in the image. First, dihydroxyacetone phosphate (or glycerone phosphate) from glycolysis is used by the cytosolic enzyme glycerol-3-phosphate dehydrogenase [NAD(+)] to synthesize sn-glycerol 3-phosphate. Second, the mitochondrial outer membrane enzyme glycerol-3-phosphate acyltransferase esterifies an acyl-group to the sn-1 position of sn-glycerol 3-phosphate to form 1-acyl-sn-glycerol 3-phosphate (lysophosphatidic acid or LPA). Third, the enzyme 1-acyl-sn-glycerol-3-phosphate acyltransferase converts LPA into phosphatidic acid (PA or 1,2-diacyl-sn-glycerol 3-phosphate) by esterifying an acyl-group to the sn-2 position of the glycerol backbone. PA is then transferred to the inner mitochondrial membrane to continue cardiolipin synthesis. Fourth, magnesium-dependent phosphatidate cytidylyltransferase catalyzes the conversion of PA into CDP-diacylglycerol. Fifth, CDP-diacylglycerol--glycerol-3-phosphate 3-phosphatidyltransferase synthesizes phosphatidylglycerophosphate (PGP). Sixth, phosphatidylglycerophosphatase and protein-tyrosine phosphatase dephosphorylates PGP to form phosphatidylglycerol (PG). Last, cardiolipin synthase catalyzes the synthesis of cardiolipin by transferring a phosphatidyl group from a second CDP-diacylglycerol to PG. It requires a divalent metal cation cofactor.

References:
PMID 16678169, PMID 21173190, PMID 22409430, PMID 16460752, PMID 24549054, PMID 7772607, PMID 14702039, PMID 17974005